AGORA2 Staphylococcus epidermidis VCU118: genome-scale metabolic model of Staphylococcus epidermidis VCU118 (version 2.01)
AGORA2 reconstructs the metabolism of human-associated microbes: drafts from KBase/ModelSEED refined with the DEMETER pipeline (Heinken et al. 2023, PMID 36658342).

The model has 1665 reactions, 1565 metabolites and 1162 genes. Metabolites by compartment: cytosol 1392, extracellular space 173.

Subsystems (reactions, genes):
- Exchange/demand reaction: 190, 124
- Glycerophospholipid metabolism: 177, 67
- Transport, extracellular: 167, 136
- Fatty acid synthesis: 120, 15
- Cell wall biosynthesis: 82, 49
- Nucleotide interconversion: 69, 50
- Valine, leucine, and isoleucine metabolism: 37, 35
- Arginine and proline metabolism: 35, 57
- Xenobiotics metabolism: 32, 30
- Glycolysis/gluconeogenesis: 31, 55
- Folate metabolism: 29, 28
- Pyruvate metabolism: 29, 47
- Ubiquinone and other terpenoid-quinone biosynthesis: 24, 10
- Methionine and cysteine metabolism: 24, 32
- Pentose phosphate pathway: 24, 32
- Fatty acid oxidation: 23, 20
- Pyrimidine synthesis: 23, 16
- Citric acid cycle: 22, 31
- Glycine, serine, alanine, and threonine metabolism: 22, 29
- Reactions with no subsystem: 19, 29
- Peptide metabolism: 18, 4
- Flavonoid, isoflavonoid, and polyphenol metabolism: 16, 16
- Miscellaneous: 14, 27
- Fructose and mannose metabolism: 14, 25
- Thiamine metabolism: 14, 27
- Pyrimidine catabolism: 13, 13
- Purine catabolism: 13, 15
- Tryptophan metabolism: 13, 21
- Aminosugar metabolism: 13, 18
- Histidine metabolism: 13, 19
- Lysine metabolism: 12, 17
- CoA synthesis: 12, 13
- Phenylalanine metabolism: 12, 15
- NAD metabolism: 12, 11
- Vitamin B12 metabolism: 11, 7
- Purine synthesis: 11, 13
- Alanine and aspartate metabolism: 11, 10
- Vitamin B2 metabolism: 11, 13
- Propanoate metabolism: 10, 19
- Glutathione metabolism: 10, 12
- Glutamate metabolism: 10, 13
- Biotin metabolism: 10, 13
- Terpenoid backbone biosynthesis: 10, 10
- Heme synthesis: 10, 10
- Pentose and glucuronate interconversions: 9, 13
- Urea cycle: 9, 13
- Glyoxylate and dicarboxylate metabolism: 8, 14
- Beta-alanine metabolism: 8, 15
- Sulfur metabolism: 8, 17
- Butanoate metabolism: 7, 12
- Tyrosine metabolism: 7, 15
- Drug metabolism: 7, 5
- Squalene and cholesterol synthesis: 7, 16
- Vitamin B6 metabolism: 6, 9
- Galactose metabolism: 6, 11
- Inositol phosphate metabolism: 6, 5
- Starch and sucrose metabolism: 5, 6
- Nucleotide salvage pathway: 4, 7
- Phenylpropanoid biosynthesis: 4, 2
- Nucleotide sugar metabolism: 4, 7
- Cholesterol metabolism: 4, 4
- O-glycan degradation: 4, 1
- Vitamin A metabolism: 4, 7
- Selenoamino acid metabolism: 4, 7
- Unassigned: 4, 7
- Tetrahydrobiopterin metabolism: 3, 3
- Bile acid metabolism: 3, 12
- Sphingolipid metabolism: 3, 3
- Fatty acid biosynthesis: 3, 5
- Naphthalene degradation: 3, 1
- ROS detoxification: 3, 7
- Polycyclic aromatic hydrocarbon degradation: 2, 1
- Benzoate degradation: 2, 2
- Zeatin biosynthesis: 2, 2
- D-Arginine and D-ornithine metabolism: 2, 1
- Toluene degradation: 2, 6
- Aminobenzoate degradation: 2, 4
- Methane metabolism: 2, 2
- N-glycan degradation: 2, 1
- Atrazine degradation: 2, 3
- C5-branched dibasic acid metabolism: 2, 4
- Oxidative phosphorylation: 2, 6
- Nicotine degradation: 2, 2
- tRNA Charging: 2, 3
- Geraniol degradation: 2, 7
- Bile acid synthesis: 2, 5
- Taurine and hypotaurine metabolism: 2, 3
- Histone phosphorylation: 2, 4
- Limonene and pinene degradation: 2, 2
- Nitrogen metabolism: 2, 1
- Isoquinoline alkaloid biosynthesis: 2, 3
- Others: 2, 4
- Plant polysaccharide degradation: 1, 1
- Indole alkaloid biosynthesis: 1, 1
- Steroid metabolism: 1, 5
- Arachidonic acid metabolism: 1, 2
- Biosynthesis of siderophore group nonribosomal peptides: 1, 1
- Lipopolysaccharide biosynthesis: 1, 2
- Cyanoamino acid metabolism: 1, 4
- Lipoate metabolism: 1, 1